Path2Models BMID000000142078: Biotin metabolism
Organism: Dehalococcoides mccartyi BTF08
8 reactions and 4 genes.
The model assigns no subsystems; reactions are grouped by the KEGG pathway of their KEGG reaction, so a group may be only a fragment of its pathway. Arrows are two-way because the pipeline did not curate directions.

1. Biotinyl-5'-AMP:apo-[carboxylase] ligase (AMP-forming) (MNXR48741_i), EC 6.3.4.10, 6.3.4.11, 6.3.4.15, 6.3.4.9
   H(+) + AMP + Holo-[carboxylase] ⇌ biotinyl-5'-AMP + Apo-[carboxylase]  (intracellular)
   Genes: btf_770
   KEGG R05145

2. biotin:CoA ligase (AMP-forming) (MNXR934_i), EC 6.2.1.11, 6.3.4.10, 6.3.4.11, 6.3.4.15, 6.3.4.9
   H(+) + ATP + biotin ⇌ diphosphate(3-) + biotinyl-5'-AMP  (intracellular)
   Genes: btf_770
   KEGG R01074

3. 3-hydroxyglutaryl-[acp]-methyl-ester:NADP+ oxidoreductase (MNXR61368_i), EC 1.1.1.100
   H(+) + NADPH + 3-Ketoglutaryl-[acp] methyl ester ⇌ NADP(+) + 3-Hydroxyglutaryl-[acp] methyl ester  (intracellular)
   Genes: btf_1155
   KEGG R10116

4. glutaryl-[acp]-methyl-ester:NADP+ oxidoreductase (MNXR61370_i), EC 1.3.1.10
   H(+) + NADPH + Enoylglutaryl-[acp] methyl ester ⇌ NADP(+) + Glutaryl-[acp] methyl ester  (intracellular)
   Genes: btf_1150
   KEGG R10118

5. glutaryl-[acp]-methyl-ester:malonyl-[acyl-carrier protein] C-acyltransferase (decarboxylating) (MNXR61371_i), EC 2.3.1.179, 2.3.1.41
   CO(2) + holo-[acyl-carrier protein] + 3-Ketopimeloyl-[acp] methyl ester ⇌ carboxyacetyl-[acyl-carrier protein] + Glutaryl-[acp] methyl ester  (intracellular)
   Genes: btf_912
   KEGG R10119

6. malonyl-[acyl-carrier protein]-methyl-ester:malonyl-[acyl-carrier protein] C-acyltransferase (MNXR61367_i), EC 2.3.1.179, 2.3.1.41
   CO(2) + holo-[acyl-carrier protein] + 3-Ketoglutaryl-[acp] methyl ester ⇌ carboxyacetyl-[acyl-carrier protein] + Malonyl-[acp] methyl ester  (intracellular)
   Genes: btf_912
   KEGG R10115

7. 3-hydroxypimeloyl-[acp]-methyl-ester:NADP+ oxidoreductase (MNXR61372_i), EC 1.1.1.100
   H(+) + NADPH + 3-Ketopimeloyl-[acp] methyl ester ⇌ NADP(+) + 3-Hydroxypimeloyl-[acp] methyl ester  (intracellular)
   Genes: btf_1155
   KEGG R10120

8. pimelyl-[acyl-carrier protein]-methyl-ester:NADP+ oxidoreductase (MNXR61374_i), EC 1.3.1.10
   H(+) + NADPH + Enoylpimeloyl-[acp] methyl ester ⇌ Pimelyl-[acyl-carrier protein] methyl ester + NADP(+)  (intracellular)
   Genes: btf_1150
   KEGG R10122